A KEGG organism pathway
Organism: Brucella ceti TE10759-12 (Prokaryotes > Bacteria > Alphaproteobacteria > Brucella)
Projected from a reference pathway through KEGG orthologs, so not all of it need apply to this organism.
Only part of this genome's gene assignments is listed here. (part 1 of 7)

[Reaction sequence 1]
Step 1: Acetyl-[acyl-carrier protein] + Malonyl-[acyl-carrier protein] <=> Acetoacetyl-[acp]. Acetyl-[acyl-carrier protein] + Malonyl-[acyl-carrier protein] <=> Acetoacetyl-[acp] + CO2 + Acyl-carrier protein (R04355, EC 2.3.1.179, 2.3.1.41). Catalysed by 3-oxoacyl-[acyl-carrier-protein] synthase I: V910_101977; 3-oxoacyl-[acyl-carrier-protein] synthase II: V910_101125, V910_101126, V910_101500.
Step 2: Acetoacetyl-[acp] <=> (3R)-3-Hydroxybutanoyl-[acyl-carrier protein]. (3R)-3-Hydroxybutanoyl-[acyl-carrier protein] + NADP+ <=> Acetoacetyl-[acp] + NADPH + H+ (R04533, EC 1.1.1.100). Catalysed by 3-oxoacyl-[acyl-carrier protein] reductase: V910_101502, V910_200062, fabG (V910_200276), V910_200508, V910_200845.
Step 3: (3R)-3-Hydroxybutanoyl-[acyl-carrier protein] <=> But-2-enoyl-[acyl-carrier protein]. (3R)-3-Hydroxybutanoyl-[acyl-carrier protein] <=> But-2-enoyl-[acyl-carrier protein] + H2O (R04428, EC 4.2.1.59). Catalysed by 3-hydroxyacyl-[acyl-carrier protein] dehydratase / trans-2-decenoyl-[acyl-carrier protein] isomerase: V910_101976; 3-hydroxyacyl-[acyl-carrier-protein] dehydratase: fabZ (V910_100836).
Step 4: But-2-enoyl-[acyl-carrier protein] <=> Butyryl-[acp]. Butyryl-[acp] + NAD+ <=> But-2-enoyl-[acyl-carrier protein] + NADH + H+ (R04429, EC 1.3.1.9). Catalysed by enoyl-[acyl-carrier protein] reductase I: V910_101537, V910_101978. Alternatively: Butyryl-[acp] + NADP+ <=> But-2-enoyl-[acyl-carrier protein] + NADPH + H+ (R04430, EC 1.3.1.10). Catalysed by enoyl-[acyl-carrier protein] reductase I: V910_101537, V910_101978.
Step 5: Butyryl-[acp] + Malonyl-[acyl-carrier protein] <=> 3-Oxohexanoyl-[acp]. Butyryl-[acp] + Malonyl-[acyl-carrier protein] <=> 3-Oxohexanoyl-[acp] + CO2 + Acyl-carrier protein (R04952, EC 2.3.1.179, 2.3.1.41). Catalysed by 3-oxoacyl-[acyl-carrier-protein] synthase I: V910_101977; 3-oxoacyl-[acyl-carrier-protein] synthase II: V910_101125, V910_101126, V910_101500.
Step 6: 3-Oxohexanoyl-[acp] <=> (3R)-3-Hydroxyhexanoyl-[acyl-carrier protein]. (3R)-3-Hydroxyhexanoyl-[acyl-carrier protein] + NADP+ <=> 3-Oxohexanoyl-[acp] + NADPH + H+ (R04953, EC 1.1.1.100). Catalysed by 3-oxoacyl-[acyl-carrier protein] reductase: V910_101502, V910_200062, fabG, V910_200508, V910_200845.
Step 7: (3R)-3-Hydroxyhexanoyl-[acyl-carrier protein] <=> trans-Hex-2-enoyl-[acp]. (3R)-3-Hydroxyhexanoyl-[acyl-carrier protein] <=> trans-Hex-2-enoyl-[acp] + H2O (R04954, EC 4.2.1.59). Catalysed by 3-hydroxyacyl-[acyl-carrier protein] dehydratase / trans-2-decenoyl-[acyl-carrier protein] isomerase: V910_101976; 3-hydroxyacyl-[acyl-carrier-protein] dehydratase: fabZ.
Step 8: trans-Hex-2-enoyl-[acp] <=> Hexanoyl-[acp]. Hexanoyl-[acp] + NAD+ <=> trans-Hex-2-enoyl-[acp] + NADH + H+ (R04955, EC 1.3.1.9). Catalysed by enoyl-[acyl-carrier protein] reductase I: V910_101537, V910_101978. Alternatively: Hexanoyl-[acp] + NADP+ <=> trans-Hex-2-enoyl-[acp] + NADPH + H+ (R04956, EC 1.3.1.10). Catalysed by enoyl-[acyl-carrier protein] reductase I: V910_101537, V910_101978.
Step 9: Hexanoyl-[acp] + Malonyl-[acyl-carrier protein] <=> 3-Oxooctanoyl-[acp]. Hexanoyl-[acp] + Malonyl-[acyl-carrier protein] <=> 3-Oxooctanoyl-[acp] + CO2 + Acyl-carrier protein (R04957, EC 2.3.1.179, 2.3.1.41). Catalysed by 3-oxoacyl-[acyl-carrier-protein] synthase I: V910_101977; 3-oxoacyl-[acyl-carrier-protein] synthase II: V910_101125, V910_101126, V910_101500.
Step 10: 3-Oxooctanoyl-[acp] <=> (3R)-3-Hydroxyoctanoyl-[acyl-carrier protein]. (3R)-3-Hydroxyoctanoyl-[acyl-carrier protein] + NADP+ <=> 3-Oxooctanoyl-[acp] + NADPH + H+ (R04536, EC 1.1.1.100). Catalysed by 3-oxoacyl-[acyl-carrier protein] reductase: V910_101502, V910_200062, fabG, V910_200508, V910_200845.
Step 11: (3R)-3-Hydroxyoctanoyl-[acyl-carrier protein] <=> trans-Oct-2-enoyl-[acp]. (3R)-3-Hydroxyoctanoyl-[acyl-carrier protein] <=> trans-Oct-2-enoyl-[acp] + H2O (R04537, EC 4.2.1.59). Catalysed by 3-hydroxyacyl-[acyl-carrier protein] dehydratase / trans-2-decenoyl-[acyl-carrier protein] isomerase: V910_101976; 3-hydroxyacyl-[acyl-carrier-protein] dehydratase: fabZ.
Step 12: trans-Oct-2-enoyl-[acp] <=> Octanoyl-[acp]. Octanoyl-[acp] + NAD+ <=> trans-Oct-2-enoyl-[acp] + NADH + H+ (R04958, EC 1.3.1.9). Catalysed by enoyl-[acyl-carrier protein] reductase I: V910_101537, V910_101978. Alternatively: Octanoyl-[acp] + NADP+ <=> trans-Oct-2-enoyl-[acp] + NADPH + H+ (R04959, EC 1.3.1.10). Catalysed by enoyl-[acyl-carrier protein] reductase I: V910_101537, V910_101978.
Step 13: Octanoyl-[acp] + Malonyl-[acyl-carrier protein] <=> 3-Oxodecanoyl-[acp]. Octanoyl-[acp] + Malonyl-[acyl-carrier protein] <=> 3-Oxodecanoyl-[acp] + CO2 + Acyl-carrier protein (R04960, EC 2.3.1.179, 2.3.1.41). Catalysed by 3-oxoacyl-[acyl-carrier-protein] synthase I: V910_101977; 3-oxoacyl-[acyl-carrier-protein] synthase II: V910_101125, V910_101126, V910_101500.
Step 14: 3-Oxodecanoyl-[acp] <=> (3R)-3-Hydroxydecanoyl-[acyl-carrier protein]. (3R)-3-Hydroxydecanoyl-[acyl-carrier protein] + NADP+ <=> 3-Oxodecanoyl-[acp] + NADPH (R04534, EC 1.1.1.100). Catalysed by 3-oxoacyl-[acyl-carrier protein] reductase: V910_101502, V910_200062, fabG, V910_200508, V910_200845.
Step 15: (3R)-3-Hydroxydecanoyl-[acyl-carrier protein] <=> trans-Dec-2-enoyl-[acp]. (3R)-3-Hydroxydecanoyl-[acyl-carrier protein] <=> trans-Dec-2-enoyl-[acp] + H2O (R04535, EC 4.2.1.59). Catalysed by 3-hydroxyacyl-[acyl-carrier protein] dehydratase / trans-2-decenoyl-[acyl-carrier protein] isomerase: V910_101976; 3-hydroxyacyl-[acyl-carrier-protein] dehydratase: fabZ.
Step 16: trans-Dec-2-enoyl-[acp] <=> Decanoyl-[acp]. Decanoyl-[acp] + NAD+ <=> trans-Dec-2-enoyl-[acp] + NADH + H+ (R04961, EC 1.3.1.9). Catalysed by enoyl-[acyl-carrier protein] reductase I: V910_101537, V910_101978. Alternatively: Decanoyl-[acp] + NADP+ <=> trans-Dec-2-enoyl-[acp] + NADPH + H+ (R04962, EC 1.3.1.10). Catalysed by enoyl-[acyl-carrier protein] reductase I: V910_101537, V910_101978.
Step 17: Decanoyl-[acp] + Malonyl-[acyl-carrier protein] <=> 3-Oxododecanoyl-[acp]. Decanoyl-[acp] + Malonyl-[acyl-carrier protein] <=> 3-Oxododecanoyl-[acp] + CO2 + Acyl-carrier protein (R04963, EC 2.3.1.179, 2.3.1.41). Catalysed by 3-oxoacyl-[acyl-carrier-protein] synthase I: V910_101977; 3-oxoacyl-[acyl-carrier-protein] synthase II: V910_101125, V910_101126, V910_101500.
Step 18: 3-Oxododecanoyl-[acp] <=> (3R)-3-Hydroxydodecanoyl-[acyl-carrier protein]. (3R)-3-Hydroxydodecanoyl-[acyl-carrier protein] + NADP+ <=> 3-Oxododecanoyl-[acp] + NADPH + H+ (R04964, EC 1.1.1.100). Catalysed by 3-oxoacyl-[acyl-carrier protein] reductase: V910_101502, V910_200062, fabG, V910_200508, V910_200845.
Step 19: (3R)-3-Hydroxydodecanoyl-[acyl-carrier protein] <=> trans-Dodec-2-enoyl-[acp]. (3R)-3-Hydroxydodecanoyl-[acyl-carrier protein] <=> trans-Dodec-2-enoyl-[acp] + H2O (R04965, EC 4.2.1.59). Catalysed by 3-hydroxyacyl-[acyl-carrier protein] dehydratase / trans-2-decenoyl-[acyl-carrier protein] isomerase: V910_101976; 3-hydroxyacyl-[acyl-carrier-protein] dehydratase: fabZ.
Step 20: trans-Dodec-2-enoyl-[acp] <=> Dodecanoyl-[acyl-carrier protein]. Dodecanoyl-[acyl-carrier protein] + NAD+ <=> trans-Dodec-2-enoyl-[acp] + NADH + H+ (R04724, EC 1.3.1.9). Catalysed by enoyl-[acyl-carrier protein] reductase I: V910_101537, V910_101978. Alternatively: Dodecanoyl-[acyl-carrier protein] + NADP+ <=> trans-Dodec-2-enoyl-[acp] + NADPH + H+ (R04725, EC 1.3.1.10). Catalysed by enoyl-[acyl-carrier protein] reductase I: V910_101537, V910_101978.
Step 21: Dodecanoyl-[acyl-carrier protein] + Malonyl-[acyl-carrier protein] <=> 3-Oxotetradecanoyl-[acp]. Dodecanoyl-[acyl-carrier protein] + Malonyl-[acyl-carrier protein] <=> 3-Oxotetradecanoyl-[acp] + CO2 + Acyl-carrier protein (R04726, EC 2.3.1.179, 2.3.1.41). Catalysed by 3-oxoacyl-[acyl-carrier-protein] synthase I: V910_101977; 3-oxoacyl-[acyl-carrier-protein] synthase II: V910_101125, V910_101126, V910_101500.
Step 22: 3-Oxotetradecanoyl-[acp] <=> (3R)-3-Hydroxytetradecanoyl-[acyl-carrier protein]. (3R)-3-Hydroxytetradecanoyl-[acyl-carrier protein] + NADP+ <=> 3-Oxotetradecanoyl-[acp] + NADPH + H+ (R04566, EC 1.1.1.100). Catalysed by 3-oxoacyl-[acyl-carrier protein] reductase: V910_101502, V910_200062, fabG, V910_200508, V910_200845.
Step 23: (3R)-3-Hydroxytetradecanoyl-[acyl-carrier protein] <=> trans-Tetradec-2-enoyl-[acp]. (3R)-3-Hydroxytetradecanoyl-[acyl-carrier protein] <=> trans-Tetradec-2-enoyl-[acp] + H2O (R04568, EC 4.2.1.59). Catalysed by 3-hydroxyacyl-[acyl-carrier protein] dehydratase / trans-2-decenoyl-[acyl-carrier protein] isomerase: V910_101976; 3-hydroxyacyl-[acyl-carrier-protein] dehydratase: fabZ.
Step 24: trans-Tetradec-2-enoyl-[acp] <=> Tetradecanoyl-[acp]. Tetradecanoyl-[acp] + NAD+ <=> trans-Tetradec-2-enoyl-[acp] + NADH + H+ (R04966, EC 1.3.1.9). Catalysed by enoyl-[acyl-carrier protein] reductase I: V910_101537, V910_101978. Alternatively: Tetradecanoyl-[acp] + NADP+ <=> trans-Tetradec-2-enoyl-[acp] + NADPH + H+ (R04967, EC 1.3.1.10). Catalysed by enoyl-[acyl-carrier protein] reductase I: V910_101537, V910_101978.
Step 25: Tetradecanoyl-[acp] + Malonyl-[acyl-carrier protein] <=> 3-Oxohexadecanoyl-[acp]. Tetradecanoyl-[acp] + Malonyl-[acyl-carrier protein] <=> 3-Oxohexadecanoyl-[acp] + CO2 + Acyl-carrier protein (R04968, EC 2.3.1.179, 2.3.1.41). Catalysed by 3-oxoacyl-[acyl-carrier-protein] synthase I: V910_101977; 3-oxoacyl-[acyl-carrier-protein] synthase II: V910_101125, V910_101126, V910_101500.
Step 26: 3-Oxohexadecanoyl-[acp] <=> (3R)-3-Hydroxypalmitoyl-[acyl-carrier protein]. (3R)-3-Hydroxypalmitoyl-[acyl-carrier protein] + NADP+ <=> 3-Oxohexadecanoyl-[acp] + NADPH + H+ (R04543, EC 1.1.1.100). Catalysed by 3-oxoacyl-[acyl-carrier protein] reductase: V910_101502, V910_200062, fabG, V910_200508, V910_200845.
Step 27: (3R)-3-Hydroxypalmitoyl-[acyl-carrier protein] <=> trans-Hexadec-2-enoyl-[acp]. (3R)-3-Hydroxypalmitoyl-[acyl-carrier protein] <=> trans-Hexadec-2-enoyl-[acp] + H2O (R04544, EC 4.2.1.59). Catalysed by 3-hydroxyacyl-[acyl-carrier protein] dehydratase / trans-2-decenoyl-[acyl-carrier protein] isomerase: V910_101976; 3-hydroxyacyl-[acyl-carrier-protein] dehydratase: fabZ.
Step 28: trans-Hexadec-2-enoyl-[acp] <=> Hexadecanoyl-[acp]. Hexadecanoyl-[acp] + NAD+ <=> trans-Hexadec-2-enoyl-[acp] + NADH + H+ (R04969, EC 1.3.1.9). Catalysed by enoyl-[acyl-carrier protein] reductase I: V910_101537, V910_101978. Alternatively: Hexadecanoyl-[acp] + NADP+ <=> trans-Hexadec-2-enoyl-[acp] + NADPH + H+ (R04970, EC 1.3.1.10). Catalysed by enoyl-[acyl-carrier protein] reductase I: V910_101537, V910_101978.

[Reaction sequence 2]
Step 1: Acetyl-CoA + Oxaloacetate <=> Citrate. Citrate + CoA <=> Acetyl-CoA + H2O + Oxaloacetate (R00351, EC 2.3.3.1). Catalysed by citrate synthase: gltA (V910_100840).
Step 2: Citrate <=> Isocitrate. Citrate <=> cis-Aconitate + H2O (R01325, EC 4.2.1.3). Catalysed by aconitate hydratase A / 2-methylisocitrate dehydratase: V910_101877. Then: Isocitrate <=> cis-Aconitate + H2O (R01900, EC 4.2.1.3). Catalysed by aconitate hydratase A / 2-methylisocitrate dehydratase: V910_101877. Alternatively: Citrate <=> Isocitrate (R01324, EC 4.2.1.3). Catalysed by aconitate hydratase A / 2-methylisocitrate dehydratase: V910_101877.
Step 3: Isocitrate <=> 2-Oxoglutarate. Isocitrate + NADP+ <=> Oxalosuccinate + NADPH + H+ (R01899, EC 1.1.1.42). Catalysed by isocitrate dehydrogenase: V910_100793. Then: Oxalosuccinate <=> 2-Oxoglutarate + CO2 (R00268, EC 1.1.1.42). Catalysed by isocitrate dehydrogenase: V910_100793. Alternatively: Isocitrate + NADP+ <=> 2-Oxoglutarate + CO2 + NADPH + H+ (R00267, EC 1.1.1.42). Catalysed by isocitrate dehydrogenase: V910_100793.
Step 4: 2-Oxoglutarate + Enzyme N6-(lipoyl)lysine => [Dihydrolipoyllysine-residue succinyltransferase] S-succinyldihydrolipoyllysine. 2-Oxoglutarate + Thiamin diphosphate <=> 3-Carboxy-1-hydroxypropyl-ThPP + CO2 (R00621, EC 1.2.4.2). Catalysed by 2-oxoglutarate dehydrogenase E1 component: V910_100131. Then: 3-Carboxy-1-hydroxypropyl-ThPP + Enzyme N6-(lipoyl)lysine <=> [Dihydrolipoyllysine-residue succinyltransferase] S-succinyldihydrolipoyllysine + Thiamin diphosphate (R03316, EC 1.2.4.2). Catalysed by 2-oxoglutarate dehydrogenase E1 component: V910_100131. Alternatively: 2-Oxoglutarate + Enzyme N6-(lipoyl)lysine <=> [Dihydrolipoyllysine-residue succinyltransferase] S-succinyldihydrolipoyllysine + CO2 (R01700, EC 1.2.4.2). Catalysed by 2-oxoglutarate dehydrogenase E1 component: V910_100131.
Step 5: [Dihydrolipoyllysine-residue succinyltransferase] S-succinyldihydrolipoyllysine => Succinyl-CoA + Enzyme N6-(dihydrolipoyl)lysine. Succinyl-CoA + Enzyme N6-(dihydrolipoyl)lysine <=> CoA + [Dihydrolipoyllysine-residue succinyltransferase] S-succinyldihydrolipoyllysine (R02570, EC 2.3.1.61). Catalysed by 2-oxoglutarate dehydrogenase E2 component (dihydrolipoamide succinyltransferase): V910_100132.
Step 6: Enzyme N6-(dihydrolipoyl)lysine <=> Enzyme N6-(lipoyl)lysine. Enzyme N6-(dihydrolipoyl)lysine + NAD+ <=> Enzyme N6-(lipoyl)lysine + NADH + H+ (R07618, EC 1.8.1.4). Catalysed by dihydrolipoyl dehydrogenase: V910_100136, lpdA-2 (V910_100861), lpdA (V910_200725).
Step 7: Succinyl-CoA <=> Succinate. ATP + Succinate + CoA <=> ADP + Orthophosphate + Succinyl-CoA (R00405, EC 6.2.1.5). Catalysed by succinyl-CoA synthetase alpha subunit: V910_100130; succinyl-CoA synthetase beta subunit: V910_100129. Alternatively: Succinyl-CoA + Acetate <=> Acetyl-CoA + Succinate (R10343, EC 2.8.3.18). Catalysed by succinyl-CoA:acetate CoA-transferase: V910_100932.
Step 8: Succinate <=> Fumarate. Quinone + Succinate <=> Hydroquinone + Fumarate (R02164, EC 1.3.5.1). Catalysed by succinate dehydrogenase flavoprotein subunit: sdhA (V910_100153); succinate dehydrogenase iron-sulfur subunit: V910_100154; succinate dehydrogenase cytochrome b subunit: V910_100151; succinate dehydrogenase membrane anchor subunit: V910_100152.
Step 9: Fumarate <=> (S)-Malate. (S)-Malate <=> Fumarate + H2O (R01082, EC 4.2.1.2). Catalysed by fumarate hydratase, class I: V910_101029; fumarate hydratase, class II: fumC (V910_201014).
Step 10: (S)-Malate <=> Oxaloacetate. (S)-Malate + NAD+ <=> Oxaloacetate + NADH + H+ (R00342, EC 1.1.1.37). Catalysed by malate dehydrogenase: V910_100128.

[Reaction sequence 3 (genes listed for only part of it)]
Step 1: GTP <=> Formamidopyrimidine nucleoside triphosphate. GTP + H2O <=> Formamidopyrimidine nucleoside triphosphate (R00428, EC 3.5.4.16). Catalysed by GTP cyclohydrolase IA: V910_100915.
Step 2: Formamidopyrimidine nucleoside triphosphate <=> 2,5-Diaminopyrimidine nucleoside triphosphate. Formamidopyrimidine nucleoside triphosphate + H2O <=> 2,5-Diaminopyrimidine nucleoside triphosphate + Formate (R05046, EC 3.5.4.16). Catalysed by GTP cyclohydrolase IA: V910_100915.
Step 3: 2,5-Diaminopyrimidine nucleoside triphosphate <=> 2,5-Diamino-6-(5'-triphosphoryl-3',4'-trihydroxy-2'-oxopentyl)-amino-4-oxopyrimidine (R05048, EC 3.5.4.16). Catalysed by GTP cyclohydrolase IA: V910_100915.
Step 4: 2,5-Diamino-6-(5'-triphosphoryl-3',4'-trihydroxy-2'-oxopentyl)-amino-4-oxopyrimidine <=> 7,8-Dihydroneopterin 3'-triphosphate. 7,8-Dihydroneopterin 3'-triphosphate + H2O <=> 2,5-Diamino-6-(5'-triphosphoryl-3',4'-trihydroxy-2'-oxopentyl)-amino-4-oxopyrimidine (R04639, EC 3.5.4.16). Catalysed by GTP cyclohydrolase IA: V910_100915.
Step 5: 7,8-Dihydroneopterin 3'-triphosphate <=> Dihydroneopterin phosphate. Reaction R04638.
Step 6: Dihydroneopterin phosphate <=> 7,8-Dihydroneopterin. Reaction R04621.
Alternative to steps 5-6: 7,8-Dihydroneopterin 3'-triphosphate <=> 7,8-Dihydroneopterin. 7,8-Dihydroneopterin 3'-triphosphate + 3 H2O <=> 7,8-Dihydroneopterin + 3 Orthophosphate (R04620, EC 3.1.3.1). Catalysed by alkaline phosphatase: V910_100792.
Step 7: 7,8-Dihydroneopterin <=> 6-(Hydroxymethyl)-7,8-dihydropterin. 7,8-Dihydroneopterin <=> Glycolaldehyde + 6-(Hydroxymethyl)-7,8-dihydropterin (R03504, EC 4.1.2.25). Catalysed by 7,8-dihydroneopterin aldolase/epimerase/oxygenase: V910_100962.
Step 8: 6-(Hydroxymethyl)-7,8-dihydropterin <=> 6-Hydroxymethyl-7,8-dihydropterin diphosphate. ATP + 6-(Hydroxymethyl)-7,8-dihydropterin <=> AMP + 6-Hydroxymethyl-7,8-dihydropterin diphosphate (R03503, EC 2.7.6.3). Catalysed by 2-amino-4-hydroxy-6-hydroxymethyldihydropteridine diphosphokinase: V910_100961.
Step 9: From the product of step 7: 6-(Hydroxymethyl)-7,8-dihydropterin <=> Dihydropteroate. 6-(Hydroxymethyl)-7,8-dihydropterin + 4-Aminobenzoate <=> Dihydropteroate + H2O (R03066, EC 2.5.1.15). Catalysed by dihydropteroate synthase: V910_100963.
Step 10: From the product of step 8: 6-Hydroxymethyl-7,8-dihydropterin diphosphate <=> Dihydropteroate. 6-Hydroxymethyl-7,8-dihydropterin diphosphate + 4-Aminobenzoate <=> Diphosphate + Dihydropteroate (R03067, EC 2.5.1.15). Catalysed by dihydropteroate synthase: V910_100963.
Step 11: Dihydropteroate <=> Dihydrofolate. ATP + Dihydropteroate + L-Glutamate <=> ADP + Orthophosphate + Dihydrofolate (R02237, EC 6.3.2.12, 6.3.2.17). Catalysed by dihydrofolate synthase / folylpolyglutamate synthase: V910_102039.
Step 12: Dihydrofolate <=> Tetrahydrofolate. Tetrahydrofolate + NAD+ <=> Dihydrofolate + NADH + H+ (R00936, EC 1.5.1.3). Catalysed by dihydrofolate reductase: V910_100603. Alternatively: Tetrahydrofolate + NADP+ <=> Dihydrofolate + NADPH + H+ (R00939, EC 1.5.1.3). Catalysed by dihydrofolate reductase: V910_100603.

[Reaction sequence 4]
Step 1: beta-D-Glucose 6-phosphate <=> D-Glucono-1,5-lactone 6-phosphate. beta-D-Glucose 6-phosphate + NADP+ <=> D-Glucono-1,5-lactone 6-phosphate + NADPH + H+ (R02736, EC 1.1.1.363, 1.1.1.49). Catalysed by glucose-6-phosphate 1-dehydrogenase: V910_200507. Alternatively: beta-D-Glucose 6-phosphate + NAD+ <=> D-Glucono-1,5-lactone 6-phosphate + NADH + H+ (R10907, EC 1.1.1.363). Catalysed by glucose-6-phosphate 1-dehydrogenase: V910_200507.
Step 2: D-Glucono-1,5-lactone 6-phosphate <=> 6-Phospho-D-gluconate. D-Glucono-1,5-lactone 6-phosphate + H2O <=> 6-Phospho-D-gluconate (R02035, EC 3.1.1.31). Catalysed by 6-phosphogluconolactonase: V910_200506.
Step 3: 6-Phospho-D-gluconate <=> D-Ribulose 5-phosphate. 6-Phospho-D-gluconate + NADP+ <=> D-Ribulose 5-phosphate + CO2 + NADPH + H+ (R01528, EC 1.1.1.44). Catalysed by 6-phosphogluconate dehydrogenase: V910_201087. Alternatively: 6-Phospho-D-gluconate + NAD+ <=> D-Ribulose 5-phosphate + CO2 + NADH + H+ (R10221, EC 1.1.1.343). Catalysed by 6-phosphogluconate dehydrogenase: V910_201087.
Step 4: D-Ribulose 5-phosphate <=> D-Xylulose 5-phosphate (R01529, EC 5.1.3.1). Catalysed by ribulose-phosphate 3-epimerase: V910_101129.
Step 5: From the product of step 3: D-Ribulose 5-phosphate <=> D-Ribose 5-phosphate. D-Ribose 5-phosphate <=> D-Ribulose 5-phosphate (R01056, EC 5.3.1.6). Catalysed by ribose 5-phosphate isomerase A: V910_100981.
Step 6: D-Ribose 5-phosphate + D-Xylulose 5-phosphate <=> Sedoheptulose 7-phosphate + D-Glyceraldehyde 3-phosphate. Sedoheptulose 7-phosphate + D-Glyceraldehyde 3-phosphate <=> D-Ribose 5-phosphate + D-Xylulose 5-phosphate (R01641, EC 2.2.1.1). Catalysed by transketolase: tkt (V910_100302).
Step 7: Sedoheptulose 7-phosphate + D-Glyceraldehyde 3-phosphate <=> D-Erythrose 4-phosphate + D-Fructose 6-phosphate (R08575, EC 2.2.1.2). Catalysed by transaldolase: V910_100237.
Step 8: D-Erythrose 4-phosphate + D-Xylulose 5-phosphate <=> D-Fructose 6-phosphate + D-Glyceraldehyde 3-phosphate. D-Fructose 6-phosphate + D-Glyceraldehyde 3-phosphate <=> D-Erythrose 4-phosphate + D-Xylulose 5-phosphate (R01067, EC 2.2.1.1). Catalysed by transketolase: tkt.
Step 9: D-Fructose 6-phosphate <=> alpha-D-Glucose 6-phosphate. alpha-D-Glucose 6-phosphate <=> D-Fructose 6-phosphate (R13199, EC 5.3.1.9). Catalysed by glucose-6-phosphate isomerase: V910_101659.
Step 10: alpha-D-Glucose 6-phosphate <=> beta-D-Glucose 6-phosphate (R02739, EC 5.3.1.9). Catalysed by glucose-6-phosphate isomerase: V910_101659.

[Reaction sequence 5]
Step 1: Pyruvate <=> (S)-2-Acetolactate. (S)-2-Acetolactate + CO2 <=> 2 Pyruvate (R00226, EC 2.2.1.6). Catalysed by acetolactate synthase I/II/III large subunit: V910_100611, V910_200348; acetolactate synthase I/III small subunit: V910_100612.
Step 2: (S)-2-Acetolactate <=> 3-Hydroxy-3-methyl-2-oxobutanoic acid (R05071, EC 1.1.1.86). Catalysed by ketol-acid reductoisomerase: V910_100619.
Step 3: 3-Hydroxy-3-methyl-2-oxobutanoic acid => (R)-2,3-Dihydroxy-3-methylbutanoate. (R)-2,3-Dihydroxy-3-methylbutanoate + NADP+ <=> 3-Hydroxy-3-methyl-2-oxobutanoic acid + NADPH + H+ (R04440, EC 1.1.1.86). Catalysed by ketol-acid reductoisomerase: V910_100619.
Alternative to steps 2-3: (S)-2-Acetolactate => (R)-2,3-Dihydroxy-3-methylbutanoate. (R)-2,3-Dihydroxy-3-methylbutanoate + NADP+ <=> (S)-2-Acetolactate + NADPH + H+ (R04439, EC 1.1.1.86). Catalysed by ketol-acid reductoisomerase: V910_100619.
Step 4: (R)-2,3-Dihydroxy-3-methylbutanoate <=> 3-Methyl-2-oxobutanoic acid. (R)-2,3-Dihydroxy-3-methylbutanoate <=> 3-Methyl-2-oxobutanoic acid + H2O (R04441, EC 4.2.1.9). Catalysed by dihydroxy-acid dehydratase: V910_101871.
Step 5: 3-Methyl-2-oxobutanoic acid <=> L-Valine. L-Valine + 2-Oxoglutarate <=> 3-Methyl-2-oxobutanoic acid + L-Glutamate (R01214, EC 2.6.1.42). Catalysed by branched-chain amino acid aminotransferase: V910_200598.
Step 6: New starting compound: 2-Oxobutanoate <=> (S)-2-Aceto-2-hydroxybutanoate. Pyruvate + 2-Oxobutanoate <=> (S)-2-Aceto-2-hydroxybutanoate + CO2 (R08648, EC 2.2.1.6). Catalysed by acetolactate synthase I/II/III large subunit: V910_100611, V910_200348; acetolactate synthase I/III small subunit: V910_100612.
Step 7: (S)-2-Aceto-2-hydroxybutanoate <=> (R)-3-Hydroxy-3-methyl-2-oxopentanoate (R05069, EC 1.1.1.86). Catalysed by ketol-acid reductoisomerase: V910_100619.
Step 8: (R)-3-Hydroxy-3-methyl-2-oxopentanoate => (R)-2,3-Dihydroxy-3-methylpentanoate. (R)-2,3-Dihydroxy-3-methylpentanoate + NADP+ <=> (R)-3-Hydroxy-3-methyl-2-oxopentanoate + NADPH + H+ (R05068, EC 1.1.1.86). Catalysed by ketol-acid reductoisomerase: V910_100619.
Step 9: (R)-2,3-Dihydroxy-3-methylpentanoate <=> (S)-3-Methyl-2-oxopentanoic acid. (R)-2,3-Dihydroxy-3-methylpentanoate <=> (S)-3-Methyl-2-oxopentanoic acid + H2O (R05070, EC 4.2.1.9). Catalysed by dihydroxy-acid dehydratase: V910_101871.
Step 10: (S)-3-Methyl-2-oxopentanoic acid <=> L-Isoleucine. L-Isoleucine + 2-Oxoglutarate <=> (S)-3-Methyl-2-oxopentanoic acid + L-Glutamate (R02199, EC 2.6.1.42). Catalysed by branched-chain amino acid aminotransferase: V910_200598.

[Reaction sequence 6]
Step 1: 5-Phospho-alpha-D-ribose 1-diphosphate + L-Glutamine <=> 5-Phosphoribosylamine. 5-Phosphoribosylamine + Diphosphate + L-Glutamate <=> L-Glutamine + 5-Phospho-alpha-D-ribose 1-diphosphate + H2O (R01072, EC 2.4.2.14). Catalysed by amidophosphoribosyltransferase: V910_101512.
Step 2: 5-Phosphoribosylamine <=> 5'-Phosphoribosylglycinamide. ATP + 5-Phosphoribosylamine + Glycine <=> ADP + Orthophosphate + 5'-Phosphoribosylglycinamide (R04144, EC 6.3.4.13). Catalysed by phosphoribosylamine---glycine ligase: V910_101542.
Step 3: 5'-Phosphoribosylglycinamide <=> 5'-Phosphoribosyl-N-formylglycinamide. 10-Formyltetrahydrofolate + 5'-Phosphoribosylglycinamide <=> Tetrahydrofolate + 5'-Phosphoribosyl-N-formylglycinamide (R04325, EC 2.1.2.2). Catalysed by phosphoribosylglycinamide formyltransferase 1: V910_101263.
Step 4: 5'-Phosphoribosyl-N-formylglycinamide <=> 2-(Formamido)-N1-(5'-phosphoribosyl)acetamidine. ATP + 5'-Phosphoribosyl-N-formylglycinamide + L-Glutamine + H2O <=> ADP + Orthophosphate + 2-(Formamido)-N1-(5'-phosphoribosyl)acetamidine + L-Glutamate (R04463, EC 6.3.5.3). Catalysed by phosphoribosylformylglycinamidine synthase subunit PurS: V910_101136; phosphoribosylformylglycinamidine synthase subunit PurQ / glutaminase: V910_101137; phosphoribosylformylglycinamidine synthase subunit PurL: V910_101140.
Step 5: 2-(Formamido)-N1-(5'-phosphoribosyl)acetamidine <=> Aminoimidazole ribotide. ATP + 2-(Formamido)-N1-(5'-phosphoribosyl)acetamidine <=> ADP + Orthophosphate + Aminoimidazole ribotide (R04208, EC 6.3.3.1). Catalysed by phosphoribosylformylglycinamidine cyclo-ligase: V910_101262.
Step 6: Aminoimidazole ribotide <=> 5-Carboxyamino-1-(5-phospho-D-ribosyl)imidazole. ATP + Aminoimidazole ribotide + HCO3- <=> ADP + Orthophosphate + 5-Carboxyamino-1-(5-phospho-D-ribosyl)imidazole (R07404, EC 6.3.4.18). Catalysed by 5-(carboxyamino)imidazole ribonucleotide synthase: V910_100285.
Step 7: 5-Carboxyamino-1-(5-phospho-D-ribosyl)imidazole <=> 1-(5-Phospho-D-ribosyl)-5-amino-4-imidazolecarboxylate (R07405, EC 5.4.99.18). Catalysed by 5-(carboxyamino)imidazole ribonucleotide mutase: V910_100286.
Step 8: 1-(5-Phospho-D-ribosyl)-5-amino-4-imidazolecarboxylate <=> 1-(5'-Phosphoribosyl)-5-amino-4-(N-succinocarboxamide)-imidazole. ATP + 1-(5-Phospho-D-ribosyl)-5-amino-4-imidazolecarboxylate + L-Aspartate <=> ADP + Orthophosphate + 1-(5'-Phosphoribosyl)-5-amino-4-(N-succinocarboxamide)-imidazole (R04591, EC 6.3.2.6). Catalysed by phosphoribosylaminoimidazole-succinocarboxamide synthase: V910_101135.
Step 9: 1-(5'-Phosphoribosyl)-5-amino-4-(N-succinocarboxamide)-imidazole <=> 1-(5'-Phosphoribosyl)-5-amino-4-imidazolecarboxamide. 1-(5'-Phosphoribosyl)-5-amino-4-(N-succinocarboxamide)-imidazole <=> Fumarate + 1-(5'-Phosphoribosyl)-5-amino-4-imidazolecarboxamide (R04559, EC 4.3.2.2). Catalysed by adenylosuccinate lyase: V910_101130.
Step 10: 1-(5'-Phosphoribosyl)-5-amino-4-imidazolecarboxamide <=> 1-(5'-Phosphoribosyl)-5-formamido-4-imidazolecarboxamide. 10-Formyltetrahydrofolate + 1-(5'-Phosphoribosyl)-5-amino-4-imidazolecarboxamide <=> Tetrahydrofolate + 1-(5'-Phosphoribosyl)-5-formamido-4-imidazolecarboxamide (R04560, EC 2.1.2.3). Catalysed by phosphoribosylaminoimidazolecarboxamide formyltransferase / IMP cyclohydrolase: V910_100226.
Step 11: 1-(5'-Phosphoribosyl)-5-formamido-4-imidazolecarboxamide <=> IMP. IMP + H2O <=> 1-(5'-Phosphoribosyl)-5-formamido-4-imidazolecarboxamide (R01127, EC 3.5.4.10). Catalysed by phosphoribosylaminoimidazolecarboxamide formyltransferase / IMP cyclohydrolase: V910_100226.

[Reaction sequence 7]
Step 1: 5-Phospho-alpha-D-ribose 1-diphosphate <=> 1-(5-Phospho-D-ribosyl)-ATP. 1-(5-Phospho-D-ribosyl)-ATP + Diphosphate <=> ATP + 5-Phospho-alpha-D-ribose 1-diphosphate (R01071, EC 2.4.2.17). Catalysed by ATP phosphoribosyltransferase: V910_201017; ATP phosphoribosyltransferase regulatory subunit: V910_201018.
Step 2: 1-(5-Phospho-D-ribosyl)-ATP <=> Phosphoribosyl-AMP. 1-(5-Phospho-D-ribosyl)-ATP + H2O <=> Phosphoribosyl-AMP + Diphosphate (R04035, EC 3.6.1.31). Catalysed by phosphoribosyl-ATP pyrophosphohydrolase: V910_102055.
Step 3: Phosphoribosyl-AMP <=> 5-(5-Phospho-D-ribosylaminoformimino)-1-(5-phosphoribosyl)-imidazole-4-carboxamide. Phosphoribosyl-AMP + H2O <=> 5-(5-Phospho-D-ribosylaminoformimino)-1-(5-phosphoribosyl)-imidazole-4-carboxamide (R04037, EC 3.5.4.19). Catalysed by phosphoribosyl-AMP cyclohydrolase: V910_100914.
Step 4: 5-(5-Phospho-D-ribosylaminoformimino)-1-(5-phosphoribosyl)-imidazole-4-carboxamide <=> N-(5'-Phospho-D-1'-ribulosylformimino)-5-amino-1-(5''-phospho-D-ribosyl)-4-imidazolecarboxamide (R04640, EC 5.3.1.16). Catalysed by phosphoribosylformimino-5-aminoimidazole carboxamide ribotide isomerase: V910_102057.
Step 5: N-(5'-Phospho-D-1'-ribulosylformimino)-5-amino-1-(5''-phospho-D-ribosyl)-4-imidazolecarboxamide <=> D-erythro-1-(Imidazol-4-yl)glycerol 3-phosphate. N-(5'-Phospho-D-1'-ribulosylformimino)-5-amino-1-(5''-phospho-D-ribosyl)-4-imidazolecarboxamide + L-Glutamine <=> D-erythro-1-(Imidazol-4-yl)glycerol 3-phosphate + 1-(5'-Phosphoribosyl)-5-amino-4-imidazolecarboxamide + L-Glutamate (R04558, EC 4.3.2.10). Catalysed by imidazole glycerol-phosphate synthase subunit HisF: V910_102056; imidazole glycerol-phosphate synthase subunit HisH: V910_102058.
Step 6: D-erythro-1-(Imidazol-4-yl)glycerol 3-phosphate <=> 3-(Imidazol-4-yl)-2-oxopropyl phosphate. D-erythro-1-(Imidazol-4-yl)glycerol 3-phosphate <=> 3-(Imidazol-4-yl)-2-oxopropyl phosphate + H2O (R03457, EC 4.2.1.19). Catalysed by imidazoleglycerol-phosphate dehydratase: V910_102060.
Step 7: 3-(Imidazol-4-yl)-2-oxopropyl phosphate <=> L-Histidinol phosphate. L-Histidinol phosphate + 2-Oxoglutarate <=> 3-(Imidazol-4-yl)-2-oxopropyl phosphate + L-Glutamate (R03243, EC 2.6.1.9). Catalysed by histidinol-phosphate aminotransferase: V910_100076, V910_101336.
Step 8: L-Histidinol phosphate <=> L-Histidinol. L-Histidinol phosphate + H2O <=> L-Histidinol + Orthophosphate (R03013, EC 3.1.3.15). Catalysed by histidinol-phosphatase: V910_200046.
Step 9: L-Histidinol <=> L-Histidinal. L-Histidinol + NAD+ <=> L-Histidinal + NADH + H+ (R03012, EC 1.1.1.23). Catalysed by histidinol dehydrogenase: V910_101692.
Step 10: L-Histidinal <=> L-Histidine. L-Histidinal + H2O + NAD+ <=> L-Histidine + NADH + H+ (R01163, EC 1.1.1.23). Catalysed by histidinol dehydrogenase: V910_101692.

[Reaction sequence 8]
Step 1: L-Aspartate <=> 4-Phospho-L-aspartate. ATP + L-Aspartate <=> ADP + 4-Phospho-L-aspartate (R00480, EC 2.7.2.4). Catalysed by aspartate kinase: V910_100180.
Step 2: 4-Phospho-L-aspartate <=> L-Aspartate 4-semialdehyde. L-Aspartate 4-semialdehyde + Orthophosphate + NADP+ <=> 4-Phospho-L-aspartate + NADPH + H+ (R02291, EC 1.2.1.11). Catalysed by aspartate-semialdehyde dehydrogenase: V910_200406.
Step 3: L-Aspartate 4-semialdehyde <=> (2S,4S)-4-Hydroxy-2,3,4,5-tetrahydrodipicolinate. L-Aspartate 4-semialdehyde + Pyruvate <=> (2S,4S)-4-Hydroxy-2,3,4,5-tetrahydrodipicolinate + H2O (R10147, EC 4.3.3.7). Catalysed by 4-hydroxy-tetrahydrodipicolinate synthase: dapA (V910_101327), V910_200834.
Step 4: (2S,4S)-4-Hydroxy-2,3,4,5-tetrahydrodipicolinate <=> 2,3,4,5-Tetrahydrodipicolinate. 2,3,4,5-Tetrahydrodipicolinate + NAD+ + H2O <=> (2S,4S)-4-Hydroxy-2,3,4,5-tetrahydrodipicolinate + NADH + H+ (R04198, EC 1.17.1.8). Catalysed by 4-hydroxy-tetrahydrodipicolinate reductase: V910_200243. Alternatively: 2,3,4,5-Tetrahydrodipicolinate + NADP+ + H2O <=> (2S,4S)-4-Hydroxy-2,3,4,5-tetrahydrodipicolinate + NADPH + H+ (R04199, EC 1.17.1.8). Catalysed by 4-hydroxy-tetrahydrodipicolinate reductase: V910_200243.
Step 5: 2,3,4,5-Tetrahydrodipicolinate <=> N-Succinyl-2-L-amino-6-oxoheptanedioate. Succinyl-CoA + 2,3,4,5-Tetrahydrodipicolinate + H2O <=> CoA + N-Succinyl-2-L-amino-6-oxoheptanedioate (R04365, EC 2.3.1.117). Catalysed by 2,3,4,5-tetrahydropyridine-2,6-dicarboxylate N-succinyltransferase: V910_200263.
Step 6: N-Succinyl-2-L-amino-6-oxoheptanedioate <=> N-Succinyl-LL-2,6-diaminoheptanedioate. N-Succinyl-LL-2,6-diaminoheptanedioate + 2-Oxoglutarate <=> N-Succinyl-2-L-amino-6-oxoheptanedioate + L-Glutamate (R04475, EC 2.6.1.17). Catalysed by acetylornithine/N-succinyldiaminopimelate aminotransferase: V910_101643.
Step 7: N-Succinyl-LL-2,6-diaminoheptanedioate <=> LL-2,6-Diaminoheptanedioate. N-Succinyl-LL-2,6-diaminoheptanedioate + H2O <=> Succinate + LL-2,6-Diaminoheptanedioate (R02734, EC 3.5.1.18). Catalysed by succinyl-diaminopimelate desuccinylase: V910_200261.

This pathway is Metabolic pathways - Brucella ceti TE10759-12.
KEGG pathway bcet01100
Class: Pathway map
